One subsystem of AGORA2 Citrobacter freundii UCI 31, a genome-scale metabolic model of Citrobacter freundii UCI 31, version 2.01: 424 reactions (part 1 of 2).

1. (S)-propane-1,2-diol diffusion extracellular to periplasm
   (S)-propane-1,2-diol [extracellular space] ⇌ (S)-propane-1,2-diol [periplasm]

2. S-Propane-1,2-diol facilitated transport, periplasmatic
   (S)-propane-1,2-diol [periplasm] ⇌ (S)-propane-1,2-diol [cytosol]

3. Propane-1,3-diol diffusion extracellular to periplasm
   Propane-1,3-diol [extracellular space] ⇌ Propane-1,3-diol [periplasm]

4. 1,3-propanediol transporter via diffusion, periplasmatic
   Propane-1,3-diol [periplasm] ⇌ Propane-1,3-diol [cytosol]

5. 2-Dehydro-3-deoxy-D-gluconate diffusion extracellular to periplasm
   2-Dehydro-3-deoxy-D-gluconate [extracellular space] ⇌ 2-Dehydro-3-deoxy-D-gluconate [periplasm]

6. 2-dehydro-3-deoxy-D-gluconate transport via proton symport, reversible, periplasmatic
   2-Dehydro-3-deoxy-D-gluconate [periplasm] + H+ [periplasm] ⇌ 2-Dehydro-3-deoxy-D-gluconate [cytosol] + H+ [cytosol]

7. L-dopa diffusion extracellular to periplasm
   L-dopa [extracellular space] ⇌ L-dopa [periplasm]

8. L-Dopa transport in via proton symport, periplasmatic
   L-dopa [periplasm] + H+ [periplasm] → L-dopa [cytosol] + H+ [cytosol]

9. 3-methyl-2-oxopentanoate diffusion extracellular to periplasm
   3-methyl-2-oxopentanoate [extracellular space] ⇌ 3-methyl-2-oxopentanoate [periplasm]

10. 3-Methyl-2-oxopentanoate transport via proton symport reversible, periplasmatic
   3-methyl-2-oxopentanoate [periplasm] + H+ [periplasm] ⇌ 3-methyl-2-oxopentanoate [cytosol] + H+ [cytosol]

11. 4-Aminobutanoate diffusion extracellular to periplasm
   4-Aminobutanoate [extracellular space] ⇌ 4-Aminobutanoate [periplasm]

12. Transport of 4-Aminobutyrate  via Proton Symport, Reversible, periplasmatic
   4-Aminobutanoate [periplasm] + H+ [periplasm] ⇌ 4-Aminobutanoate [cytosol] + H+ [cytosol]

13. 4-Aminobenzoate diffusion extracellular to periplasm
   4-Aminobenzoate [extracellular space] ⇌ 4-Aminobenzoate [periplasm]

14. 4-aminobenzoic acid transport via proton symport, periplasmatic
   4-Aminobenzoate [periplasm] + H+ [periplasm] → 4-Aminobenzoate [cytosol] + H+ [cytosol]

15. 5-hydroxy-L-tryptophan diffusion extracellular to periplasm
   5-hydroxy-L-tryptophan [extracellular space] ⇌ 5-hydroxy-L-tryptophan [periplasm]

16. L-Dopa transport in via proton symport, periplasmatic
   5-hydroxy-L-tryptophan [periplasm] + H+ [periplasm] → 5-hydroxy-L-tryptophan [cytosol] + H+ [cytosol]

17. acetoacetate diffusion extracellular to periplasm
   Acetoacetate [extracellular space] ⇌ Acetoacetate [periplasm]

18. Acetoacetate Transport via Proton Symport, periplasmatic
   Acetoacetate [periplasm] + H+ [periplasm] ⇌ Acetoacetate [cytosol] + H+ [cytosol]

19. acetaldehyde diffusion extracellular to periplasm
   Acetaldehyde [extracellular space] ⇌ Acetaldehyde [periplasm]

20. Acetaldehyde Reversible Transport, periplasmatic
   Acetaldehyde [periplasm] ⇌ Acetaldehyde [cytosol]

21. N-acetyl-D-glucosamine diffusion extracellular to periplasm
   N-acetyl-D-glucosamine [extracellular space] ⇌ N-acetyl-D-glucosamine [periplasm]

22. N-acetylglucosamine transport via proton symport irreversible, periplasmatic
   N-acetyl-D-glucosamine [periplasm] + H+ [periplasm] → N-acetyl-D-glucosamine [cytosol] + H+ [cytosol]

23. N-Acetyl-D-glucosamine transport via PEP:Pyr PTS, periplasmatic
   N-acetyl-D-glucosamine [periplasm] + Phosphoenolpyruvate [cytosol] → N-acetyl-D-glucosamine 6-phosphate(2-) [cytosol] + Pyruvate [cytosol]

24. Transport of Pyruvate Reversible via Proton Symport, periplasmatic
   H+ [periplasm] + Pyruvate [periplasm] ⇌ H+ [cytosol] + Pyruvate [cytosol]

25. cis-Aconitate diffusion extracellular to periplasm
   cis-Aconitate [extracellular space] ⇌ cis-Aconitate [periplasm]

26. cis-Aconitate transport via proton symport irreversible, periplasmatic
   cis-Aconitate [periplasm] + H+ [periplasm] → cis-Aconitate [cytosol] + H+ [cytosol]

27. acetate diffusion extracellular to periplasm
   Acetate [extracellular space] ⇌ Acetate [periplasm]

28. acetate transporter, periplasmatic
   Acetate [periplasm] ⇌ Acetate [cytosol]

29. Adenine diffusion extracellular to periplasm
   Adenine [extracellular space] ⇌ Adenine [periplasm]

30. Adenosine diffusion extracellular to periplasm
   Adenosine [extracellular space] ⇌ Adenosine [periplasm]

31. Adenosine Transport Cnt3, periplasmatic
   Adenosine [periplasm] + H+ [periplasm] ⇌ Adenosine [cytosol] + H+ [cytosol]

32. Adenosylcobalamin diffusion extracellular to periplasm
   Adenosylcobalamin [extracellular space] ⇌ Adenosylcobalamin [periplasm]

33. Adenosylcobalamin transport via ABC system, periplasmatic
   Adenosylcobalamin [periplasm] + ATP [cytosol] + H2O [cytosol] → Adenosylcobalamin [cytosol] + ADP [cytosol] + H+ [cytosol] + phosphate [cytosol]

34. 2-Oxoglutarate diffusion extracellular to periplasm
   2-Oxoglutarate [extracellular space] ⇌ 2-Oxoglutarate [periplasm]

35. 2-oxoglutarate reversible transport via symport, periplasmatic
   2-Oxoglutarate [periplasm] + H+ [periplasm] ⇌ 2-Oxoglutarate [cytosol] + H+ [cytosol]

36. L-alanyl-L-aspartate diffusion extracellular to periplasm
   L-alanyl-L-aspartate [extracellular space] ⇌ L-alanyl-L-aspartate [periplasm]

37. L-alanyl-L-aspartate transport via ABC system, periplasmatic
   L-alanyl-L-aspartate [periplasm] + ATP [cytosol] + H2O [cytosol] → ADP [cytosol] + L-alanyl-L-aspartate [cytosol] + H+ [cytosol] + phosphate [cytosol]

38. L-alanyl-L-glutamine diffusion extracellular to periplasm
   L-alanyl-L-glutamine [extracellular space] ⇌ L-alanyl-L-glutamine [periplasm]

39. L-alanyl-L-glutamine transport via ABC system, periplasmatic
   L-alanyl-L-glutamine [periplasm] + ATP [cytosol] + H2O [cytosol] → ADP [cytosol] + L-alanyl-L-glutamine [cytosol] + H+ [cytosol] + phosphate [cytosol]

40. L-alanyl-L-glutamate diffusion extracellular to periplasm
   L-alanyl-L-glutamate [extracellular space] ⇌ L-alanyl-L-glutamate [periplasm]

41. L-alanyl-L-glutamate transport via ABC system, periplasmatic
   L-alanyl-L-glutamate [periplasm] + ATP [cytosol] + H2O [cytosol] → ADP [cytosol] + L-alanyl-L-glutamate [cytosol] + H+ [cytosol] + phosphate [cytosol]

42. L-alanylglycine diffusion extracellular to periplasm
   L-alanylglycine [extracellular space] ⇌ L-alanylglycine [periplasm]

43. L-alanylglycine transport via ABC system, periplasmatic
   L-alanylglycine [periplasm] + ATP [cytosol] + H2O [cytosol] → ADP [cytosol] + L-alanylglycine [cytosol] + H+ [cytosol] + phosphate [cytosol]

44. L-alanyl-L-histidine diffusion extracellular to periplasm
   L-alanyl-L-histidine [extracellular space] ⇌ L-alanyl-L-histidine [periplasm]

45. L-alanyl-L-histidine transport via ABC system, periplasmatic
   L-alanyl-L-histidine [periplasm] + ATP [cytosol] + H2O [cytosol] → ADP [cytosol] + L-alanyl-L-histidine [cytosol] + H+ [cytosol] + phosphate [cytosol]

46. L-alanyl-L-leucine diffusion extracellular to periplasm
   L-alanyl-L-leucine [extracellular space] ⇌ L-alanyl-L-leucine [periplasm]

47. L-alanyl-L-leucine transport via ABC system, periplasmatic
   L-alanyl-L-leucine [periplasm] + ATP [cytosol] + H2O [cytosol] → ADP [cytosol] + L-alanyl-L-leucine [cytosol] + H+ [cytosol] + phosphate [cytosol]

48. L-alanyl-L-threonine diffusion extracellular to periplasm
   L-alanyl-L-threonine [extracellular space] ⇌ L-alanyl-L-threonine [periplasm]

49. L-alanyl-L-threonine transport via ABC system, periplasmatic
   L-alanyl-L-threonine [periplasm] + ATP [cytosol] + H2O [cytosol] → ADP [cytosol] + L-alanyl-L-threonine [cytosol] + H+ [cytosol] + phosphate [cytosol]

50. D-alanine diffusion extracellular to periplasm
   D-alanine [extracellular space] ⇌ D-alanine [periplasm]

51. D-Alanine Transport via Proton Symport, periplasmatic
   D-alanine [periplasm] + H+ [periplasm] ⇌ D-alanine [cytosol] + H+ [cytosol]

52. L-alanine diffusion extracellular to periplasm
   L-alanine [extracellular space] ⇌ L-alanine [periplasm]

53. L-Alanine Reversible Transport via Proton Symport, periplasmatic
   L-alanine [periplasm] + H+ [periplasm] ⇌ L-alanine [cytosol] + H+ [cytosol]

54. L-arabinose diffusion extracellular to periplasm
   L-arabinose [extracellular space] ⇌ L-arabinose [periplasm]

55. L-arabinose transport via ABC system, periplasmatic, EC 3.6.3.17
   L-arabinose [periplasm] + ATP [cytosol] + H2O [cytosol] → ADP [cytosol] + L-arabinose [cytosol] + H+ [cytosol] + phosphate [cytosol]

56. L-arabinose transport via proton symport, periplasmatic
   L-arabinose [periplasm] + H+ [periplasm] ⇌ L-arabinose [cytosol] + H+ [cytosol]

57. Arbutin diffusion extracellular to periplasm
   Arbutin [extracellular space] ⇌ Arbutin [periplasm]

58. arbutin transport via PEP:Pyr PTS, periplasmatic
   Arbutin [periplasm] + Phosphoenolpyruvate [cytosol] → Arbutin 6-phosphate [cytosol] + Pyruvate [cytosol]

59. L-arginine diffusion extracellular to periplasm
   L-arginine [extracellular space] ⇌ L-arginine [periplasm]

60. L-arginine transport via ABC system, periplasmatic, EC 3.6.3.21
   L-arginine [periplasm] + ATP [cytosol] + H2O [cytosol] → ADP [cytosol] + L-arginine [cytosol] + H+ [cytosol] + phosphate [cytosol]

61. Y+Lat2 Utilized Transport, periplasmatic
   L-arginine [periplasm] + Ornithine [cytosol] ⇌ L-arginine [cytosol] + Ornithine [periplasm]

62. ornithine transport via ABC system, periplasmatic, EC 3.6.3.21
   ATP [cytosol] + H2O [cytosol] + Ornithine [periplasm] → ADP [cytosol] + H+ [cytosol] + Ornithine [cytosol] + phosphate [cytosol]

63. Ornithine diffusion extracellular to periplasm
   Ornithine [extracellular space] ⇌ Ornithine [periplasm]

64. arsenite diffusion extracellular to periplasm
   arsenite [extracellular space] ⇌ arsenite [periplasm]

65. arsenite transport via diffusion, periplasmatic
   arsenite [periplasm] ⇌ arsenite [cytosol]

66. arsenate diffusion extracellular to periplasm
   arsenate [extracellular space] ⇌ arsenate [periplasm]

67. Arsenate transport via permease, periplasmatic
   arsenate [periplasm] ⇌ arsenate [cytosol]

68. L-aspartate diffusion extracellular to periplasm
   L-aspartate [extracellular space] ⇌ L-aspartate [periplasm]

69. L-aspartate transport via ABC system, periplasmatic, EC 3.6.3.21
   L-aspartate [periplasm] + ATP [cytosol] + H2O [cytosol] → ADP [cytosol] + L-aspartate [cytosol] + H+ [cytosol] + phosphate [cytosol]

70. Aspartate transport via proton symport (2 H) irreversible, periplasmatic
   L-aspartate [periplasm] + 2 H+ [periplasm] → L-aspartate [cytosol] + 2 H+ [cytosol]

71. L-asparate transport via proton symport (3 H), periplasmatic
   L-aspartate [periplasm] + 3 H+ [periplasm] → L-aspartate [cytosol] + 3 H+ [cytosol]

72. L-aspartate transport in via proton symport, periplasmatic
   L-aspartate [periplasm] + H+ [periplasm] → L-aspartate [cytosol] + H+ [cytosol]

73. (R)-3-hydroxybutyrate diffusion extracellular to periplasm
   (R)-3-hydroxybutyrate [extracellular space] ⇌ (R)-3-hydroxybutyrate [periplasm]

74. Transport of (R)-3-hydroxybutanoate [extraorganism-cytosol](passive), periplasmatic
   (R)-3-hydroxybutyrate [periplasm] ⇌ (R)-3-hydroxybutyrate [cytosol]

75. butanesulfonate diffusion extracellular to periplasm
   butanesulfonate [extracellular space] ⇌ butanesulfonate [periplasm]

76. butanesulfonate transport via ABC system, periplasmatic
   ATP [cytosol] + butanesulfonate [periplasm] + H2O [cytosol] → ADP [cytosol] + butanesulfonate [cytosol] + H+ [cytosol] + phosphate [cytosol]

77. butyrate diffusion extracellular to periplasm
   Butyrate [extracellular space] ⇌ Butyrate [periplasm]

78. Butyrate transport via proton symport, periplasmatic
   Butyrate [periplasm] + H+ [periplasm] → Butyrate [cytosol] + H+ [cytosol]

79. calcium(2+) diffusion extracellular to periplasm, EC 3.6.3.8
   calcium(2+) [extracellular space] ⇌ calcium(2+) [periplasm]

80. Calcium transport via proton antiport, irreversible, periplasmatic
   calcium(2+) [periplasm] + H+ [cytosol] → calcium(2+) [cytosol] + H+ [periplasm]

81. Cob(I)alamin diffusion extracellular to periplasm
   Cob(I)alamin [extracellular space] ⇌ Cob(I)alamin [periplasm]

82. Cob(1)alamin transport via ABC system, periplasmatic, EC 3.6.3.33
   ATP [cytosol] + Cob(I)alamin [periplasm] + H2O [cytosol] → ADP [cytosol] + Cob(I)alamin [cytosol] + H+ [cytosol] + phosphate [cytosol]

83. Cob(II)alamin diffusion extracellular to periplasm
   Cob(II)alamin [extracellular space] ⇌ Cob(II)alamin [periplasm]

84. Cob(II)alamin transport via ABC system, periplasmatic
   ATP [cytosol] + Cob(II)alamin [periplasm] + H2O [cytosol] → ADP [cytosol] + Cob(II)alamin [cytosol] + H+ [cytosol] + phosphate [cytosol]

85. cadmium transport out via ABC system, periplasmatic
   ATP [cytosol] + Cadmium [cytosol] + H2O [cytosol] → ADP [cytosol] + Cadmium [periplasm] + H+ [cytosol] + phosphate [cytosol]

86. cadmium transport out via antiport, reversible, periplasmatic
   Cadmium [cytosol] + H+ [periplasm] + potassium [periplasm] ⇌ Cadmium [periplasm] + H+ [cytosol] + potassium [cytosol]

87. Cadmium diffusion extracellular to periplasm
   Cadmium [extracellular space] ⇌ Cadmium [periplasm]

88. potassium transport via uniport reversible (facilitated diffusion), periplasmatic
   potassium [periplasm] ⇌ potassium [cytosol]

89. potassium proton antiporter irreversible, periplasmatic
   H+ [periplasm] + potassium [cytosol] → H+ [cytosol] + potassium [periplasm]

90. potassium diffusion extracellular to periplasm
   potassium [extracellular space] ⇌ potassium [periplasm]

91. ZN2t4, periplasmatic
   H+ [periplasm] + potassium [periplasm] + Zinc [cytosol] ⇌ H+ [cytosol] + potassium [cytosol] + Zinc [periplasm]

92. Zinc diffusion extracellular to periplasm
   Zinc [extracellular space] ⇌ Zinc [periplasm]

93. zinc transport via ABC system, periplasmatic, EC 3.6.3.5
   ATP [cytosol] + H2O [cytosol] + Zinc [periplasm] → ADP [cytosol] + H+ [cytosol] + phosphate [cytosol] + Zinc [cytosol]

94. cellobiose diffusion extracellular to periplasm
   cellobiose [extracellular space] ⇌ cellobiose [periplasm]

95. cellobiose transport via PEPPyr PTS, periplasmatic
   cellobiose [periplasm] + Phosphoenolpyruvate [cytosol] → 6-Phospho-beta-D-glucosyl-(1,4)-D-glucose [cytosol] + Pyruvate [cytosol]

96. L-cysteinylglycine diffusion extracellular to periplasm
   L-cysteinylglycine [extracellular space] ⇌ L-cysteinylglycine [periplasm]

97. L-cysteinylglycine transport via ABC system, periplasmatic
   ATP [cytosol] + L-cysteinylglycine [periplasm] + H2O [cytosol] → ADP [cytosol] + L-cysteinylglycine [cytosol] + H+ [cytosol] + phosphate [cytosol]

98. Citrate diffusion extracellular to periplasm
   Citrate [extracellular space] ⇌ Citrate [periplasm]

99. citrate transport in via proton symport, periplasmatic
   Citrate [periplasm] + H+ [periplasm] → Citrate [cytosol] + H+ [cytosol]

100. Citrate transport via succinate antiport, periplasmatic
   Citrate [periplasm] + Succinate [cytosol] ⇌ Citrate [cytosol] + Succinate [periplasm]

101. succinate transport via proton symport (2 H), periplasmatic
   2 H+ [periplasm] + Succinate [periplasm] → 2 H+ [cytosol] + Succinate [cytosol]

102. Succinate transport via diffusion, periplasmatic
   Succinate [cytosol] ⇌ Succinate [periplasm]

103. Succintate transport via proton symport (3 H), periplasmatic
   3 H+ [periplasm] + Succinate [periplasm] → 3 H+ [cytosol] + Succinate [cytosol]

104. Succinate diffusion extracellular to periplasm
   Succinate [extracellular space] ⇌ Succinate [periplasm]

105. iron (III) dicitrate transport via ABC system, periplasmatic
   ATP [cytosol] + 2 Citrate [periplasm] + Fe3+ [periplasm] + H2O [cytosol] → ADP [cytosol] + 2 Citrate [cytosol] + Fe3+ [cytosol] + H+ [cytosol] + phosphate [cytosol]

106. Chloride diffusion extracellular to periplasm
   Chloride [extracellular space] ⇌ Chloride [periplasm]

107. Major Facilitator(MFS) TCDB:2.A.1.14.6, periplasmatic
   Chloride [periplasm] ⇌ Chloride [cytosol]

108. carbon dioxide diffusion extracellular to periplasm
   CO2 [extracellular space] ⇌ CO2 [periplasm]

109. CO2 Transporter via Diffusion, periplasmatic
   CO2 [periplasm] ⇌ CO2 [cytosol]

110. Co2+ diffusion extracellular to periplasm
   Co2+ [extracellular space] ⇌ Co2+ [periplasm]

111. cobalt transport in/out via permease (no H+), periplasmatic
   Co2+ [cytosol] ⇌ Co2+ [periplasm]

112. L-Carnitine diffusion extracellular to periplasm
   L-Carnitine [extracellular space] ⇌ L-Carnitine [periplasm]

113. Carnitine/butyrobetaine antiporter, periplasmatic
   L-Carnitine [periplasm] + gamma-butyrobetaine [cytosol] ⇌ L-Carnitine [cytosol] + gamma-butyrobetaine [periplasm]

114. gamma-butyrobetaine diffusion extracellular to periplasm
   gamma-butyrobetaine [extracellular space] ⇌ gamma-butyrobetaine [periplasm]

115. cytosine diffusion extracellular to periplasm
   cytosine [extracellular space] ⇌ cytosine [periplasm]

116. cytosine transport in via proton symport, periplasmatic
   cytosine [periplasm] + H+ [periplasm] → cytosine [cytosol] + H+ [cytosol]

117. crotonobetaine diffusion extracellular to periplasm
   crotonobetaine [extracellular space] ⇌ crotonobetaine [periplasm]

118. Crotonobetaine transport, periplasmatic
   crotonobetaine [cytosol] → crotonobetaine [periplasm]

119. Cu2+ diffusion extracellular to periplasm
   Cu2+ [extracellular space] ⇌ Cu2+ [periplasm]

120. Copper transport via ABC system, periplasmatic
   ATP [cytosol] + Cu2+ [periplasm] + H2O [cytosol] → ADP [cytosol] + Cu2+ [cytosol] + H+ [cytosol] + phosphate [cytosol]

121. Copper export via ATPase, periplasmatic
   ATP [cytosol] + Cu2+ [cytosol] + H2O [cytosol] → ADP [cytosol] + Cu2+ [periplasm] + H+ [cytosol] + phosphate [cytosol]

122. Cytidine diffusion extracellular to periplasm
   Cytidine [extracellular space] ⇌ Cytidine [periplasm]

123. Cytidine Transport in via Proton Symport, Reversible, periplasmatic
   Cytidine [periplasm] + H+ [periplasm] ⇌ Cytidine [cytosol] + H+ [cytosol]

124. 2-deoxyadenosine diffusion extracellular to periplasm
   2-deoxyadenosine [extracellular space] ⇌ 2-deoxyadenosine [periplasm]

125. deoxyadenosine transport in via proton symport reversible, periplasmatic
   2-deoxyadenosine [periplasm] + H+ [periplasm] ⇌ 2-deoxyadenosine [cytosol] + H+ [cytosol]

126. Deoxycytidine diffusion extracellular to periplasm
   Deoxycytidine [extracellular space] ⇌ Deoxycytidine [periplasm]

127. deoxycytidine transport in via proton symport reversible, periplasmatic
   Deoxycytidine [periplasm] + H+ [periplasm] ⇌ Deoxycytidine [cytosol] + H+ [cytosol]

128. Deoxyguanosine diffusion extracellular to periplasm
   Deoxyguanosine [extracellular space] ⇌ Deoxyguanosine [periplasm]

129. deoxyguanosine transport in via proton symport, periplasmatic
   Deoxyguanosine [periplasm] + H+ [periplasm] → Deoxyguanosine [cytosol] + H+ [cytosol]

130. 2,3-dihydroxicinnamic acid diffusion extracellular to periplasm
   2,3-dihydroxicinnamic acid [extracellular space] ⇌ 2,3-dihydroxicinnamic acid [periplasm]

131. 2,3-dihydroxicinnamic acid transport in via proton symport reversible, periplasmatic
   2,3-dihydroxicinnamic acid [periplasm] + H+ [periplasm] ⇌ 2,3-dihydroxicinnamic acid [cytosol] + H+ [cytosol]

132. 3-(2,3-Dihydroxyphenyl)propanoate diffusion extracellular to periplasm
   3-(2,3-Dihydroxyphenyl)propanoate [extracellular space] ⇌ 3-(2,3-Dihydroxyphenyl)propanoate [periplasm]

133. 3-(2,3-Dihydroxyphenyl)propanoate transport in via proton symport reversible, periplasmatic
   3-(2,3-Dihydroxyphenyl)propanoate [periplasm] + H+ [periplasm] ⇌ 3-(2,3-Dihydroxyphenyl)propanoate [cytosol] + H+ [cytosol]

134. Deoxyinosine diffusion extracellular to periplasm
   Deoxyinosine [extracellular space] ⇌ Deoxyinosine [periplasm]

135. deoxyinosine transport in via proton symport, periplasmatic
   Deoxyinosine [periplasm] + H+ [periplasm] → Deoxyinosine [cytosol] + H+ [cytosol]

136. Dopamine transport out via proton symport, periplasmatic
   Dopamine [cytosol] + H+ [cytosol] → Dopamine [periplasm] + H+ [periplasm]

137. Dopamine diffusion extracellular to periplasm
   Dopamine [extracellular space] ⇌ Dopamine [periplasm]

138. 2-deoxy-D-ribose diffusion extracellular to periplasm
   2-deoxy-D-ribose [extracellular space] ⇌ 2-deoxy-D-ribose [periplasm]

139. Deoxyribose transport via ABC system, periplasmatic
   ATP [cytosol] + 2-deoxy-D-ribose [periplasm] + H2O [cytosol] → ADP [cytosol] + 2-deoxy-D-ribose [cytosol] + H+ [cytosol] + phosphate [cytosol]

140. Deoxyuridine diffusion extracellular to periplasm
   Deoxyuridine [extracellular space] ⇌ Deoxyuridine [periplasm]

141. deoxyuridine transport in via proton symport, periplasmatic
   Deoxyuridine [periplasm] + H+ [periplasm] → Deoxyuridine [cytosol] + H+ [cytosol]

142. etha[c] diffusion extracellular to periplasm
   Ethanolamine [extracellular space] ⇌ Ethanolamine [periplasm]

143. Ethanolamine transport in via proton symport, periplasmatic
   Ethanolamine [periplasm] + H+ [periplasm] → Ethanolamine [cytosol] + H+ [cytosol]

144. ethanesulfonate diffusion extracellular to periplasm
   ethanesulfonate [extracellular space] ⇌ ethanesulfonate [periplasm]

145. ethanesulfonate transport via ABC system, periplasmatic
   ATP [cytosol] + ethanesulfonate [periplasm] + H2O [cytosol] → ADP [cytosol] + ethanesulfonate [cytosol] + H+ [cytosol] + phosphate [cytosol]

146. ethanol diffusion extracellular to periplasm
   Ethanol [extracellular space] ⇌ Ethanol [periplasm]

147. ethanol reversible transport via proton symport, periplasmatic
   Ethanol [periplasm] + H+ [periplasm] ⇌ Ethanol [cytosol] + H+ [cytosol]

148. Fe2+ diffusion extracellular to periplasm
   Fe2+ [extracellular space] ⇌ Fe2+ [periplasm]

149. iron (II) transport via ABC system, periplasmatic
   ATP [cytosol] + Fe2+ [periplasm] + H2O [cytosol] → ADP [cytosol] + Fe2+ [cytosol] + H+ [cytosol] + phosphate [cytosol]

150. Fe3+ diffusion extracellular to periplasm
   Fe3+ [extracellular space] ⇌ Fe3+ [periplasm]

151. iron (III) transport via ABC system, periplasmatic, EC 3.6.3.30
   ATP [cytosol] + Fe3+ [periplasm] + H2O [cytosol] → ADP [cytosol] + Fe3+ [cytosol] + H+ [cytosol] + phosphate [cytosol]

152. iron III transport, periplasmatic
   Fe3+ [periplasm] → Fe3+ [cytosol]

153. Ferrichrome diffusion extracellular to periplasm
   Ferrichrome [extracellular space] ⇌ Ferrichrome [periplasm]

154. Ferrichrome transport via ABC module, periplasmatic, EC 3.6.3.34
   ATP [cytosol] + Ferrichrome [periplasm] + H2O [cytosol] → ADP [cytosol] + Ferrichrome [cytosol] + H+ [cytosol] + phosphate [cytosol]

155. Formate diffusion extracellular to periplasm
   Formate [extracellular space] ⇌ Formate [periplasm]

156. formate transport via diffusion, periplasmatic
   Formate [periplasm] ⇌ Formate [cytosol]

157. D-Fructose diffusion extracellular to periplasm
   D-Fructose [extracellular space] ⇌ D-Fructose [periplasm]

158. D-fructose transport via PEP:Pyr PTS, periplasmatic
   D-Fructose [periplasm] + Phosphoenolpyruvate [cytosol] → D-Fructose 1-phosphate [cytosol] + Pyruvate [cytosol]

159. L-Fucose 1-phosphate diffusion extracellular to periplasm
   L-Fucose 1-phosphate [extracellular space] ⇌ L-Fucose 1-phosphate [periplasm]

160. Fucose 1-phosphate transport via phosphate antiport, periplasmatic
   L-Fucose 1-phosphate [periplasm] + 2 phosphate [cytosol] ⇌ L-Fucose 1-phosphate [cytosol] + 2 phosphate [periplasm]

161. L-fucose diffusion extracellular to periplasm
   L-fucose [extracellular space] ⇌ L-fucose [periplasm]

162. L-fucose transport via proton symport (2 per proton), periplasmatic
   2 L-fucose [periplasm] + H+ [periplasm] ⇌ 2 L-fucose [cytosol] + H+ [cytosol]

163. Fumarate diffusion extracellular to periplasm
   Fumarate [extracellular space] ⇌ Fumarate [periplasm]

164. Fumarate transport via proton symport (2 H), periplasmatic
   Fumarate [periplasm] + 2 H+ [periplasm] → Fumarate [cytosol] + 2 H+ [cytosol]

165. Fumarate transport via diffusion, periplasmatic
   Fumarate [cytosol] ⇌ Fumarate [periplasm]

166. D-Glucose 6-phosphate diffusion extracellular to periplasm
   D-Glucose 6-phosphate [extracellular space] ⇌ D-Glucose 6-phosphate [periplasm]

167. Glucose-6-phosphate transport via phosphate antiport, periplasmatic
   D-Glucose 6-phosphate [periplasm] + 2 phosphate [cytosol] → D-Glucose 6-phosphate [cytosol] + 2 phosphate [periplasm]

168. D-Galactonate diffusion extracellular to periplasm
   D-Galactonate [extracellular space] ⇌ D-Galactonate [periplasm]

169. D-galactonate transport via proton symport, reversible, periplasmatic
   D-Galactonate [periplasm] + H+ [periplasm] ⇌ D-Galactonate [cytosol] + H+ [cytosol]

170. D-Galactarate diffusion extracellular to periplasm
   D-Galactarate [extracellular space] ⇌ D-Galactarate [periplasm]

171. galactarate transport in via proton symport, periplasmatic
   D-Galactarate [periplasm] + H+ [periplasm] ⇌ D-Galactarate [cytosol] + H+ [cytosol]

172. galactitol diffusion extracellular to periplasm
   galactitol [extracellular space] ⇌ galactitol [periplasm]

173. Galactitol transport via PEP:Pyr PTS, periplasmatic
   galactitol [periplasm] + Phosphoenolpyruvate [cytosol] → Galactitol 1-phosphate [cytosol] + Pyruvate [cytosol]

174. galacturonate transport in via proton symport, periplasmatic
   D-Galacturonate [cytosol] + H+ [cytosol] ⇌ D-Galacturonate [periplasm] + H+ [periplasm]

175. D-Galacturonate diffusion extracellular to periplasm
   D-Galacturonate [extracellular space] ⇌ D-Galacturonate [periplasm]

176. D-Galactose diffusion extracellular to periplasm
   D-Galactose [extracellular space] ⇌ D-Galactose [periplasm]

177. D-galactose transport via ABC system, periplasmatic, EC 3.6.3.17
   ATP [cytosol] + D-Galactose [periplasm] + H2O [cytosol] → ADP [cytosol] + D-Galactose [cytosol] + H+ [cytosol] + phosphate [cytosol]

178. D-Galactose Transport via Proton Symport, periplasmatic
   D-Galactose [periplasm] + 2 H+ [periplasm] ⇌ D-Galactose [cytosol] + 2 H+ [cytosol]

179. D-Glucosamine diffusion extracellular to periplasm
   D-Glucosamine [extracellular space] ⇌ D-Glucosamine [periplasm]

180. D-glucosamine transport via PEP:Pyr PTS, periplasmatic
   D-Glucosamine [periplasm] + Phosphoenolpyruvate [cytosol] → D-Glucosamine 6-phosphate [cytosol] + Pyruvate [cytosol]

181. glucosamine transport (proton symport), periplasmatic
   D-Glucosamine [periplasm] + H+ [periplasm] ⇌ D-Glucosamine [cytosol] + H+ [cytosol]

182. gamma-butyrobetaine transport, periplasmatic
   gamma-butyrobetaine [cytosol] → gamma-butyrobetaine [periplasm]

183. glycolaldehyde diffusion extracellular to periplasm
   glycolaldehyde [extracellular space] ⇌ glycolaldehyde [periplasm]

184. Glycoaldehydye reversible transport, periplasmatic
   glycolaldehyde [periplasm] ⇌ glycolaldehyde [cytosol]

185. D-gluconate diffusion extracellular to periplasm
   D-gluconate [extracellular space] ⇌ D-gluconate [periplasm]

186. D-gluconate transport via proton symport, reversible, periplasmatic
   D-gluconate [periplasm] + H+ [periplasm] ⇌ D-gluconate [cytosol] + H+ [cytosol]

187. D-glucarate(2-) diffusion extracellular to periplasm
   D-glucarate(2-) [extracellular space] ⇌ D-glucarate(2-) [periplasm]

188. glucarate transport in via proton symport, periplasmatic
   D-glucarate(2-) [periplasm] + H+ [periplasm] ⇌ D-glucarate(2-) [cytosol] + H+ [cytosol]

189. D-glucuronate diffusion extracellular to periplasm
   D-glucuronate [extracellular space] ⇌ D-glucuronate [periplasm]

190. glucuronate transport in via proton symport, periplasmatic
   D-glucuronate [periplasm] + H+ [periplasm] ⇌ D-glucuronate [cytosol] + H+ [cytosol]

191. D-glucose diffusion extracellular to periplasm
   D-glucose [extracellular space] ⇌ D-glucose [periplasm]

192. D-glucose transport via ABC system, periplasmatic, EC 3.6.3.17
   ATP [cytosol] + D-glucose [periplasm] + H2O [cytosol] → ADP [cytosol] + D-glucose [cytosol] + H+ [cytosol] + phosphate [cytosol]

193. D-glucose transport via PEP:Pyr PTS, periplasmatic
   D-glucose [periplasm] + Phosphoenolpyruvate [cytosol] → D-Glucose 6-phosphate [cytosol] + Pyruvate [cytosol]

194. L-glutamine diffusion extracellular to periplasm
   L-glutamine [extracellular space] ⇌ L-glutamine [periplasm]

195. L-glutamine transport via ABC system, periplasmatic, EC 3.6.3.21
   ATP [cytosol] + L-glutamine [periplasm] + H2O [cytosol] → ADP [cytosol] + L-glutamine [cytosol] + H+ [cytosol] + phosphate [cytosol]

196. L-glutamate diffusion extracellular to periplasm
   L-glutamate [extracellular space] ⇌ L-glutamate [periplasm]

197. L-glutamate transport via ABC system, periplasmatic, EC 3.6.3.21
   ATP [cytosol] + L-glutamate [periplasm] + H2O [cytosol] → ADP [cytosol] + L-glutamate [cytosol] + H+ [cytosol] + phosphate [cytosol]

198. L-glutamate transport via proton symport, reversible, periplasmatic
   L-glutamate [periplasm] + H+ [periplasm] ⇌ L-glutamate [cytosol] + H+ [cytosol]

199. Major Facilitator (Mfs) Tcdb:2.A.18.6.3, periplasmatic
   L-glutamate [periplasm] + Sodium [periplasm] → L-glutamate [cytosol] + Sodium [cytosol]

200. Glycyl-L-asparagine diffusion extracellular to periplasm
   Glycyl-L-asparagine [extracellular space] ⇌ Glycyl-L-asparagine [periplasm]

201. Glycyl-L-asparagine transport via ABC system, periplasmatic
   ATP [cytosol] + Glycyl-L-asparagine [periplasm] + H2O [cytosol] → ADP [cytosol] + Glycyl-L-asparagine [cytosol] + H+ [cytosol] + phosphate [cytosol]

202. Glycyl-L-aspartate diffusion extracellular to periplasm
   Glycyl-L-aspartate [extracellular space] ⇌ Glycyl-L-aspartate [periplasm]

203. Glycyl-L-aspartate transport via ABC system, periplasmatic
   ATP [cytosol] + Glycyl-L-aspartate [periplasm] + H2O [cytosol] → ADP [cytosol] + Glycyl-L-aspartate [cytosol] + H+ [cytosol] + phosphate [cytosol]

204. glycine betaine diffusion extracellular to periplasm
   glycine betaine [extracellular space] ⇌ glycine betaine [periplasm]

205. Glycine betaine transport via ABC system, periplasmatic
   ATP [cytosol] + glycine betaine [periplasm] + H2O [cytosol] → ADP [cytosol] + glycine betaine [cytosol] + H+ [cytosol] + phosphate [cytosol]

206. Glycerol 3-phosphate diffusion extracellular to periplasm
   Glycerol 3-phosphate [extracellular space] ⇌ Glycerol 3-phosphate [periplasm]

207. sn-Glycerol 3-phosphate transport via ABC system, periplasmatic, EC 3.6.3.20
   ATP [cytosol] + Glycerol 3-phosphate [periplasm] + H2O [cytosol] → ADP [cytosol] + Glycerol 3-phosphate [cytosol] + H+ [cytosol] + phosphate [cytosol]

208. glycerol-3-phosphate transport in via proton symport, periplasmatic
   Glycerol 3-phosphate [periplasm] + H+ [periplasm] ⇌ Glycerol 3-phosphate [cytosol] + H+ [cytosol]

209. Gly-Cys diffusion extracellular to periplasm
   Gly-Cys [extracellular space] ⇌ Gly-Cys [periplasm]

210. Gly-Cys ABC transporter, periplasmatic
   ATP [cytosol] + Gly-Cys [periplasm] + H2O [cytosol] → ADP [cytosol] + Gly-Cys [cytosol] + H+ [cytosol] + phosphate [cytosol]

211. Glycerol diffusion extracellular to periplasm
   Glycerol [extracellular space] ⇌ Glycerol [periplasm]

Subsystem: Transport, periplasmatic